A KEGG organism pathway
Organism: Listeria monocytogenes EGD-e (serotype 1/2a) (Prokaryotes > Bacteria > Bacilli > Listeria)
Genes are placed on KEGG's reference pathway by orthology. The organism may not use every step.

## Reaction sequence 1
Step 1: D-Fructose 6-phosphate => D-Glucosamine 6-phosphate. L-Glutamine + D-Fructose 6-phosphate <=> L-Glutamate + D-Glucosamine 6-phosphate (R00768, EC 2.6.1.16). Catalysed by glutamine---fructose-6-phosphate transaminase (isomerizing): lmo0727.
Step 2: D-Glucosamine 6-phosphate <=> alpha-D-Glucosamine 1-phosphate. alpha-D-Glucosamine 1-phosphate <=> D-Glucosamine 6-phosphate (R02060, EC 5.4.2.10). Catalysed by phosphoglucosamine mutase: glmM (lmo2118).
Step 3: alpha-D-Glucosamine 1-phosphate => N-Acetyl-alpha-D-glucosamine 1-phosphate. Acetyl-CoA + alpha-D-Glucosamine 1-phosphate <=> CoA + N-Acetyl-alpha-D-glucosamine 1-phosphate (R05332, EC 2.3.1.157). Catalysed by bifunctional UDP-N-acetylglucosamine pyrophosphorylase / glucosamine-1-phosphate N-acetyltransferase: glmU (lmo0198).
Step 4: N-Acetyl-alpha-D-glucosamine 1-phosphate => UDP-N-acetyl-alpha-D-glucosamine. UTP + N-Acetyl-alpha-D-glucosamine 1-phosphate <=> Diphosphate + UDP-N-acetyl-alpha-D-glucosamine (R00416, EC 2.7.7.23). Catalysed by bifunctional UDP-N-acetylglucosamine pyrophosphorylase / glucosamine-1-phosphate N-acetyltransferase: glmU.
Step 5: UDP-N-acetyl-alpha-D-glucosamine => UDP-N-acetyl-3-(1-carboxyvinyl)-D-glucosamine. Phosphoenolpyruvate + UDP-N-acetyl-alpha-D-glucosamine <=> UDP-N-acetyl-3-(1-carboxyvinyl)-D-glucosamine + Orthophosphate (R00660, EC 2.5.1.7). Catalysed by UDP-N-acetylglucosamine 1-carboxyvinyltransferase: murA (lmo2526), murZ (lmo2552).
Step 6: UDP-N-acetyl-3-(1-carboxyvinyl)-D-glucosamine => UDP-N-acetylmuramate. UDP-N-acetylmuramate + NAD+ <=> UDP-N-acetyl-3-(1-carboxyvinyl)-D-glucosamine + NADH + H+ (R03191, EC 1.3.1.98). Catalysed by UDP-N-acetylmuramate dehydrogenase: murB (lmo1420). Alternatively: UDP-N-acetylmuramate + NADP+ <=> UDP-N-acetyl-3-(1-carboxyvinyl)-D-glucosamine + NADPH + H+ (R03192, EC 1.3.1.98). Catalysed by UDP-N-acetylmuramate dehydrogenase: murB.

## Reaction sequence 2
Step 1: alpha-D-Glucose => alpha-D-Glucose 6-phosphate. ATP + alpha-D-Glucose <=> ADP + alpha-D-Glucose 6-phosphate (R01786, EC 2.7.1.2). Catalysed by glucokinase: lmo1339.
Step 2: alpha-D-Glucose 6-phosphate <=> D-Glucose 1-phosphate. D-Glucose 1-phosphate <=> alpha-D-Glucose 6-phosphate (R00959, EC 5.4.2.2). Catalysed by phosphoglucomutase: lmo2475.
Step 3: D-Glucose 1-phosphate <=> UDP-glucose. UTP + D-Glucose 1-phosphate <=> Diphosphate + UDP-glucose (R00289, EC 2.7.7.9). Catalysed by UTP--glucose-1-phosphate uridylyltransferase: lmo1078.

## Reaction sequence 3 (genes listed for only part of it)
Step 1: D-Fructose 6-phosphate <=> D-Mannose 6-phosphate. D-Mannose 6-phosphate <=> D-Fructose 6-phosphate (R00772, EC 5.3.1.8). Catalysed by mannose-6-phosphate isomerase: lmo2110.
Step 2: D-Mannose 6-phosphate <=> D-Mannose 1-phosphate (R01818, EC 5.4.2.8). Catalysed by phosphomannomutase: lmo0865.
Step 3: D-Mannose 1-phosphate <=> GDP-mannose. Reaction R00885. No gene is listed for this step.

## Further reactions
- UDP-glucose <=> UDP-alpha-D-galactose (R00291, EC 5.1.3.2). Catalysed by UDP-glucose 4-epimerase: galE (lmo2477).
- D-Glucosamine 6-phosphate => D-Fructose 6-phosphate. D-Glucosamine 6-phosphate + H2O <=> D-Fructose 6-phosphate + Ammonia (R00765, EC 3.5.99.6). Catalysed by glucosamine-6-phosphate deaminase: lmo0957, lmo2358.
- UDP-N-acetyl-alpha-D-glucosamine <=> UDP-N-acetyl-D-mannosamine (R00420, EC 5.1.3.14). Catalysed by UDP-N-acetylglucosamine 2-epimerase (non-hydrolysing): lmo2537.
- Chitin => N-Acetyl-D-glucosamine. Chitin + H2O <=> N-Acetyl-D-glucosamine + Chitin (R01206, EC 3.2.1.14). Catalysed by chitinase: lmo0105.
- N-Acetyl-D-mannosamine 6-phosphate <=> N-Acetyl-D-glucosamine 6-phosphate. N-Acetyl-D-glucosamine 6-phosphate <=> N-Acetyl-D-mannosamine 6-phosphate (R02087, EC 5.1.3.9). Catalysed by N-acylglucosamine-6-phosphate 2-epimerase: lmo2801.
- N-Acetyl-D-glucosamine 6-phosphate => D-Glucosamine 6-phosphate. N-Acetyl-D-glucosamine 6-phosphate + H2O <=> D-Glucosamine 6-phosphate + Acetate (R02059, EC 3.5.1.25). Catalysed by N-acetylglucosamine-6-phosphate deacetylase: lmo2108, lmo0956.
- N-Acetyl-D-glucosamine => N-Acetyl-D-glucosamine 6-phosphate. Protein N(pi)-phospho-L-histidine + N-Acetyl-D-glucosamine <=> Protein histidine + N-Acetyl-D-glucosamine 6-phosphate (R05199, EC 2.7.1.193). Catalysed by sugar PTS system EIIA component: lmo1017.
- Chitin => Chitobiose. Chitin + H2O <=> Chitobiose + Chitin (R02334, EC 3.2.1.14). Catalysed by chitinase: lmo0105.
- N-Acetylmuramate => N-Acetylmuramic acid 6-phosphate. N-Acetylmuramate + Protein N(pi)-phospho-L-histidine <=> N-Acetylmuramic acid 6-phosphate + Protein histidine (R08559, EC 2.7.1.192). Catalysed by sugar PTS system EIIA component: lmo1017.
- alpha-D-Glucose 6-phosphate <=> beta-D-Fructose 6-phosphate (R02740, EC 5.3.1.9). Catalysed by glucose-6-phosphate isomerase: pgi (lmo2367).
- alpha-D-Glucose 6-phosphate <=> D-Fructose 6-phosphate (R13199, EC 5.3.1.9). Catalysed by glucose-6-phosphate isomerase: pgi.
- D-Mannose => D-Mannose 6-phosphate. Protein N(pi)-phospho-L-histidine + D-Mannose <=> Protein histidine + D-Mannose 6-phosphate (R02630, EC 2.7.1.191). Catalysed by mannose PTS system EIIA component: lmo0784, lmo1997, lmo0021; mannose PTS system EIIAB component: lmo0096; mannose PTS system EIIC component: lmo0097, lmo0782, lmo0023; mannose PTS system EIID component: lmo0098, lmo0781, lmo0024.
- D-Fructose => D-Fructose 6-phosphate. ATP + D-Fructose <=> ADP + D-Fructose 6-phosphate (R00760, EC 2.7.1.4). Catalysed by fructokinase: lmo0813.
- D-Glucose => alpha-D-Glucose 6-phosphate. Protein N(pi)-phospho-L-histidine + D-Glucose <=> Protein histidine + alpha-D-Glucose 6-phosphate (R02738, EC 2.7.1.199). Catalysed by sugar PTS system EIIA component: lmo1017.

Name of this pathway: Amino sugar and nucleotide sugar metabolism - Listeria monocytogenes EGD-e (serotype 1/2a)
KEGG pathway lmo00520
Class: Metabolism > Glycan biosynthesis and metabolism

## Modules complete in this genome
- UDP-Glc biosynthesis, Glc => UDP-Glc (M00549)
- UDP-GlcNAc biosynthesis, prokaryotes, Fru-6P => UDP-GlcNAc (M00909)
- UDP-MurNAc biosynthesis, Fru-6P => UDP-MurNAc (M00995)
